One subsystem of 38323.36 (emmamglass/Bacterial_Pathogens_GENRE_Database), a genome-scale metabolic model of Bartonella henselae: 46 reactions and 52 genes.
The model file names no subsystems; reactions are grouped by the subsystem or pathway that their identifiers have in BiGG, VMH, KEGG or MetaCyc, so a group may be only a fragment of its pathway.
Identifiers like bhe:BH01190 are KEGG genes, often of other species, which seem to stand in for this genome's matching genes.

reaction | equation | compartment | EC | gene rule | PMID
Deoxycytidine Triphosphate:Dna Deoxynucleotidyltransferase (Dna-Directed) | PPi -> dCTP | cytosol | 2.7.7.7 | bhe:BH01190 or bhe:BH16220 or bhn:PRJBM_00554 or bhe:BH09850 or rbar:AWN76_001780 or gmo:NCTC11323_00937 or bhe:BH08470 or aae:aq_1967 or bhe:BH00060 or bhe:BH00050 or bhe:BH02320 or mesp:C1M53_11155 or dhd:Dhaf_0971 | -
Dcdp Phosphotransferase | dCDP + ATP <-> ADP + dCTP | cytosol | 2.7.4.6 | bhe:BH05530 | -
Dctp Deaminase | H2O + H+ + dCTP <-> NH3 + dUTP | cytosol | 3.5.4.13 | bhn:PRJBM_00283 | -
Dutp Pyrophosphatase | dUTP + H2O -> PPi + 2 H+ + dUMP | cytosol | 3.6.1.19, 3.6.1.23 | bhe:BH00540 or bhn:PRJBM_01441 or bhe:BH14690 | -
ATP:dUMP phosphotransferase | dUMP + ATP + H+ <-> dUDP + ADP | cytosol | 2.7.4.4, 2.7.4.9 | ace:Acel_1971 or bhe:BH08460 | -
Dudp Phosphotransferase | ATP + dUDP <-> ADP + dUTP | cytosol | 2.7.4.6 | bhe:BH05530 | -
2'-Deoxyuridine 5'-diphosphate:oxidized-thioredoxin | UDP + trdrd <-> H2O + dUDP + trdox | cytosol | 1.17.4.1 | bhe:BH01950 or bhe:BH01940 or jpo:G7058_09485 or rde:RD1_4061 | -
Thioredoxin Reductase (Nadph) | trdox + NADPH + H+ <-> trdrd + NADP | cytosol | 1.6.4.5, 1.8.1.9 | bhe:BH11660 or mphl:MPHLCCUG_02876 or ipo:Ilyop_2474 | -
2'-Deoxycytidine diphosphate:oxidized-thioredoxin 2'-oxidoreductase | CDP + trdrd <-> H2O + dCDP + trdox | cytosol | 1.17.4.1 | bhe:BH01950 or bhe:BH01940 or jpo:G7058_09485 or rde:RD1_4061 | -
Cytidylate Kinase | ATP + H+ + dCMP <-> ADP + dCDP | cytosol | 2.7.4.14, 2.7.4.25 | bhe:BH00940 | -
5,10-Methylenetetrahydrofolate:dUMP C-methyltransferase | 5-10-Methylenetetrahydrofolate + dUMP -> dTMP + Dihydrofolate | cytosol | 2.1.1.45 | bhe:BH10980 | -
Thymidylate Kinase | dTMP + ATP + H+ <-> dTDP + ADP | cytosol | 2.7.4.12, 2.7.4.13, 2.7.4.9 | ace:Acel_1971 or bhe:BH08460 | -
Dtdp Phosphotransferase | ATP + dTDP <-> ADP + TTP | cytosol | 2.7.4.6 | bhe:BH05530 | -
5'-nucleotidase (dTMP) | H2O + dTMP -> Thymidine + Phosphate | cytosol | 3.1.3.35, 3.1.3.5 | bpus:UP12_04735 | -
5'-Nucleotidase (Dump) | H2O + dUMP -> Deoxyuridine + Phosphate | cytosol | 3.1.3.5 | bpus:UP12_04735 | -
Deoxythymidine Triphosphate:Dna Deoxynucleotidyltransferase (Dna-Directed) | PPi -> TTP | cytosol | 2.7.7.7 | bhe:BH01190 or bhe:BH16220 or bhn:PRJBM_00554 or bhe:BH09850 or rbar:AWN76_001780 or gmo:NCTC11323_00937 or bhe:BH08470 or aae:aq_1967 or bhe:BH00060 or bhe:BH00050 or bhe:BH02320 or mesp:C1M53_11155 or dhd:Dhaf_0971 | -
CARBPSYN-RXN | H2CO3 + H2O + 2 ATP + L-Glutamine -> Carbamoylphosphate + 2 ADP + Phosphate + L-Glutamate + 2 H+ | cytosol | 6.3.5.5 | bhe:BH11620 or haxi:HAALTHF_04080n or bhe:BH11590 | -
ASPCARBTRANS-RXN | L-Aspartate + Carbamoylphosphate -> Phosphate + H+ + N-Carbamoyl-L-aspartate | cytosol | 2.1.3.2 | bhe:BH08200 | -
Dihydroorotase | N-Carbamoyl-L-aspartate + H+ <-> H2O + S-Dihydroorotate | cytosol | 3.5.2.3 | bhe:BH05160 or bhe:BH08190 | -
(S)-Dihydroorotate:Nad+ Oxidoreductase | S-Dihydroorotate + NAD <-> Orotate + NADH + H+ | cytosol | 1.3.1.14, 1.3.3.2 | abi:Aboo_0832 | -
OPRT | PPi + H+ + Orotidylic acid <-> PRPP + Orotate | cytosol | 2.4.2.10 | bhe:BH05050 | -
(S)-dihydroorotate:quinone oxidoreductase | Chinone + S-Dihydroorotate <-> Quinol + Orotate | cytosol | 1.3.5.2 | bhe:BH03870 | -
Udpglucose Pyrophosphohydrolase | UDP-glucose + H2O -> 2 H+ + Glucose-1-phosphate + UMP | cytosol | 3.6.1.45, 3.6.1.8, 3.6.1.9 | bhe:BH07410 | -
Rxnqt-4150 | H2O + UMP -> Uridine + Phosphate | cytosol | 3.1.3.5 | bpus:UP12_04735 | -
Ump Kinase | ATP + H+ + UMP <-> ADP + UDP | cytosol | 2.7.4.14, 2.7.4.22, 2.7.4.4 | bhe:BH00940 or bhe:BH06240 | -
UTP:RNA uridylyltransferase | PPi -> UTP | cytosol | 2.7.7.48, 2.7.7.52, 2.7.7.6 | bhe:BH05030 or bhe:BH06110 or bhe:BH06100 or bhe:BH10270 or coo:CCU_27490 | -
CTP synthase | UTP + H2O + ATP + L-Glutamine -> CTP + ADP + Phosphate + L-Glutamate + 2 H+ | cytosol | 6.3.4.2 | bhe:BH05700 or hhm:BN341_18130 | -
Ctp Diphosphohydrolase (Diphosphate-Forming) | CTP + H2O -> PPi + CMP + 2 H+ | cytosol | 3.6.1.-, 3.6.1.65, 3.6.1.8 | bhe:BH07410 | -
ATP:CDP phosphotransferase | CDP + ATP <-> ADP + CTP | cytosol | 2.7.4.6 | bhe:BH05530 | -
CTP aminohydrolase | H2O + CTP + H+ <-> NH3 + UTP | cytosol | 3.5.4.13 | bhn:PRJBM_00283 | -
Utp:Ammonia Ligase (Adp-Forming) | ATP + NH3 + UTP -> ADP + Phosphate + CTP + 2 H+ | cytosol | 6.3.4.2 | bhe:BH05700 or hhm:BN341_18130 | -
Uridine triphosphate pyrophosphohydrolase | H2O + UTP -> UMP + PPi + 2 H+ | cytosol | 3.6.1.19, 3.6.1.8 | bhe:BH07410 | -
ATP:UDP phosphotransferase | UDP + ATP <-> ADP + UTP | cytosol | 2.7.4.6 | bhe:BH05530 | -
Ctp:Rna Cytidylyltransferase (Dna-Directed) | PPi -> CTP | cytosol | 2.7.7.48, 2.7.7.6 | bhe:BH05030 or bhe:BH06110 or bhe:BH06100 or bhe:BH10270 or coo:CCU_27490 | -
Atp:2'-Deoxy-5-Hydroxymethylcytidine-5'-Diphosphate Phosphotransferase | 2'-Deoxy-5-hydroxymethylcytidine-5'-diphosphate + ATP <-> 2'-Deoxy-5-hydroxymethylcytidine-5'-triphosphate + ADP | cytosol | 2.7.4.6 | bhe:BH05530 | -
ODCase | Orotidylic acid + H+ -> CO2 + UMP | cytosol | 4.1.1.23 | bhe:BH13640 | -
P1,P4-Bis(5'-Uridyl)-Tetraphosphate Uridylohydrolase | UppppU + H2O -> UTP + H+ + UMP | cytosol | 3.6.1.17 | spiu:SPICUR_01430 | -
Polyribonucleotide:Phosphate Uridylyltransferase | Phosphate -> UDP | cytosol | 2.7.7.8 | bhe:BH02100 | -
Polyribonucleotide:Phosphate Cytidylyltransferase | Phosphate -> CDP | cytosol | 2.7.7.8 | bhe:BH02100 | -
Cytidylate Kinase | ATP + CMP + H+ <-> ADP + CDP | cytosol | 2.7.4.14, 2.7.4.25 | bhe:BH00940 | -
5'-Nucleotidase (Dcmp) | dCMP + H2O -> Deoxycytidine + Phosphate | cytosol | 3.1.3.-, 3.1.3.5 | bpus:UP12_04735 | -
Cytidine-5'-Monophosphate Phosphohydrolase | H2O + CMP -> Cytidine + Phosphate | cytosol | 3.1.3.5, 3.1.3.91 | bpus:UP12_04735 | -
2',3'-Cyclic UMP 3'-nucleotidohydrolase | 2',3'-Cyclic UMP + H2O <-> 3'-UMP + H+ | cytosol | 3.1.4.16 | ova:OBV_40530 | -
3'-nucleotidase (3'-UMP) | H2O + 3'-UMP -> Phosphate + Uridine | cytosol | 3.1.3.6 | ova:OBV_40530 | -
2',3'-Cyclic CMP 3'-nucleotidohydrolase | 2',3'-Cyclic CMP + H2O <-> 3'-CMP + H+ | cytosol | 3.1.4.16 | ova:OBV_40530 | -
3'-nucleotidase (3'-cMP) | H2O + 3'-CMP -> Phosphate + Cytidine | cytosol | 3.1.3.6 | ova:OBV_40530 | -

Genes: bhe:BH05700, hhm:BN341_18130, bhe:BH01190, bhe:BH16220, bhn:PRJBM_00554, bhe:BH09850, rbar:AWN76_001780, gmo:NCTC11323_00937, bhe:BH08470, aae:aq_1967, bhe:BH00060, bhe:BH00050, bhe:BH02320, mesp:C1M53_11155, dhd:Dhaf_0971, ace:Acel_1971, bhe:BH08460, bhe:BH11620, haxi:HAALTHF_04080n, bhe:BH11590, bhe:BH07410, bhe:BH05030, bhe:BH06110, bhe:BH06100, bhe:BH10270, coo:CCU_27490, bhe:BH11660, mphl:MPHLCCUG_02876, ipo:Ilyop_2474, bhe:BH00540, bhn:PRJBM_01441, bhe:BH14690, bhe:BH05530, abi:Aboo_0832, bhe:BH10980, bhe:BH01950, bhe:BH01940, jpo:G7058_09485, rde:RD1_4061, bhe:BH13640, bhn:PRJBM_00283, bhe:BH05160, bhe:BH08190, spiu:SPICUR_01430, bhe:BH02100, bhe:BH05050, bpus:UP12_04735, bhe:BH03870, ova:OBV_40530, bhe:BH08200, bhe:BH00940, bhe:BH06240

Subsystem: Pyrimidine metabolism